photorespiration in an organism or community that the file does not name
Subsystem of filtered-Reactions.tbl (DriesClose/Validation-PaRMMoSaHN), a genome-scale metabolic model of an organism or community that the file does not name. It holds 5 reactions and 3 genes.

1. ATP:(R)-glycerate 3-phosphotransferase, EC 2.7.1.31
   ATP + Glycerate -> H+ + ADP + 3-Phosphoglycerate  (cytosol)
   Genes: KDHFCO_08780

2. ATP:(R)-glycerate 2-phosphotransferase, EC 2.7.1.31
   ATP + Glycerate -> H+ + ADP + 2-Phospho-D-glycerate  (cytosol)
   Genes: KDHFCO_08780

3. L-Serine:glyoxylate aminotransferase, EC 2.6.1.45
   Glyoxalate + L-Serine <-> Glycine + Hydroxypyruvate  (cytosol)
   Genes: KDHFCO_02425

4. 5,10-Methylenetetrahydrofolate:glycine hydroxymethyltransferase, EC 2.1.2.1
   H2O + Glycine + 5-10-Methylenetetrahydrofolate <-> L-Serine + Tetrahydrofolate  (cytosol)
   Genes: KDHFCO_02995

5. 5,10-methylenetetrahydromethanopterin:glycine hydroxymethyltransferase, EC 2.1.2.1
   L-Serine + H4MPT -> H2O + Glycine + 5,10-Methylenetetrahydromethanopterin  (cytosol)
   Genes: KDHFCO_02995 Closed in the default model.

Genes: KDHFCO_02425, KDHFCO_02995, KDHFCO_08780